# De Novo Triacylglycerol Biosynthesis TG(24:1(15Z)/22:0/22:4(7Z,10Z,13Z,16Z)) (PW174311)

Organism: Rattus norvegicus
Category: Metabolic
Propagated by homology from PW024722

## Description
A triglyceride (TG, triacylglycerol, TAG, or triacylglyceride) is an ester derived from glycerol and three fatty acids. Triglycerides are the main constituents of body fat in humans and other animals, as well as vegetable fat. They are also present in the blood to enable the bidirectional transference of adipose fat and blood glucose from the liver, and are a major component of human skin oils. (Wikipedia) De novo biosynthesis of triglycerides is also known as the phosphatidic acid pathway, and it is mainly associated with the liver and adipose tissue. All membrane-localized enzymes are coloured dark green in the image. First, dihydroxyacetone phosphate (or glycerone phosphate) from glycolysis is used by the cytosolic enzyme glycerol-3-phosphate dehydrogenase [NAD(+)] to synthesize sn-glycerol 3-phosphate. Second, the mitochondrial outer membrane enzyme glycerol-3-phosphate acyltransferase esterifies an acyl-group to the sn-1 position of sn-glycerol 3-phosphate to form 1-acyl-sn-glycerol 3-phosphate (lysophosphatidic acid or LPA). The next three steps are localized to the endoplasmic reticulum membrane. The enzyme 1-acyl-sn-glycerol-3-phosphate acyltransferase converts LPA into phosphatidic acid (1,2-diacyl-sn-glycerol 3-phosphate) by esterifying an acyl-group to the sn-2 position of the glycerol backbone. Next, magnesium-dependent phosphatidate phosphatase catalyzes the conversion of phosphatidic acid into diacylglycerol. Last, the enzyme diacylglycerol O-acyltransferase synthesizes triacylglycerol from diacylglycerol and a fatty acyl-CoA.

## Reactions among these elements
1. Dihydroxyacetone phosphate + NADH => Glycerol 3-phosphate + NAD; enzyme: Glycerol-3-phosphate dehydrogenase [NAD(+)], cytoplasmic
2. Nervonoyl-CoA + Glycerol 3-phosphate => Coenzyme A + LysoPA(24:1(15Z)/0:0); enzyme: Glycerol-3-phosphate acyltransferase (Gpat2)
3. LysoPA(24:1(15Z)/0:0) + Docosanoyl-CoA => Coenzyme A + PA(24:1(15Z)/22:0); enzyme: 1-Acyl-sn-glycerol-3-phosphate acyltransferase
4. PA(24:1(15Z)/22:0) + Water => DG(24:1(15Z)/22:0/0:0) + Phosphate; enzyme: Phosphatidate phosphatase
5. DG(24:1(15Z)/22:0/0:0) + Adrenoyl-CoA => TG(24:1(15Z)/22:0/22:4(7Z,10Z,13Z,16Z)) + Coenzyme A; enzyme: Diacylglycerol O-acyltransferase

## Proteins
Glycerol-3-phosphate dehydrogenase [NAD(+)], cytoplasmic (Gpd1, Q5I0F4)

## Metabolites
Adrenoyl-CoA; Coenzyme A; DG(24:1(15Z)/22:0/0:0); Dihydroxyacetone phosphate; Docosanoyl-CoA; Glycerol 3-phosphate; Hydrogen Ion; LysoPA(24:1(15Z)/0:0); NAD; NADH; Nervonoyl-CoA; PA(24:1(15Z)/22:0); Phosphate; TG(24:1(15Z)/22:0/22:4(7Z,10Z,13Z,16Z)); Water